Alanine, aspartate and glutamate metabolism, Butanoate metabolism in an organism or community that the file does not name
Subsystem of Automatically generated from KEGG database (eljungqvist/eciGEL), a genome-scale metabolic model of an organism or community that the file does not name. It holds 6 reactions and 2 genes.

reaction | equation | compartment | EC | gene rule | PMID
R01648_EXP_1: 4-aminobutanoate:2-oxoglutarate aminotransferase | 2-Oxoglutarate + 4-Aminobutanoate → L-Glutamate + Succinate semialdehyde | cytosol | 2.6.1.19 | IB49_11235 | -
R01648_REV_EXP_1: 4-aminobutanoate:2-oxoglutarate aminotransferase (reversible) | L-Glutamate + Succinate semialdehyde → 2-Oxoglutarate + 4-Aminobutanoate | cytosol | 2.6.1.19 | IB49_11235 | -
R01648_EXP_2: 4-aminobutanoate:2-oxoglutarate aminotransferase | 2-Oxoglutarate + 4-Aminobutanoate → L-Glutamate + Succinate semialdehyde | cytosol | 2.6.1.19 | IB49_17520 | -
R01648_REV_EXP_2: 4-aminobutanoate:2-oxoglutarate aminotransferase (reversible) | L-Glutamate + Succinate semialdehyde → 2-Oxoglutarate + 4-Aminobutanoate | cytosol | 2.6.1.19 | IB49_17520 | -
R10178: 4-aminobutanoate:pyruvate aminotransferase | Pyruvate + 4-Aminobutanoate → L-Alanine + Succinate semialdehyde | cytosol | 2.6.1.96 | IB49_17520 | -
R10178_REV: 4-aminobutanoate:pyruvate aminotransferase (reversible) | L-Alanine + Succinate semialdehyde → Pyruvate + 4-Aminobutanoate | cytosol | 2.6.1.96 | IB49_17520 | -

Genes: IB49_11235, IB49_17520